Generated by homology with MetaCyc database (JunGeng/Microbiota-D3), a genome-scale metabolic model of Bacteroides caccae: subsystems with one or two reactions (part 5 of 5)

ribose phosphorylation
- ATP + D-Ribose -> ADP + ribose-5-phosphate + H+ in the system. ribokinase (EC 2.7.1.15), encoded by WP_005675284.1 or WP_005675285.1.

5,6-dimethylbenzimidazole biosynthesis I (aerobic)
- ATP + riboflavin -> ADP + FMN + H+ in the system. riboflavin kinase (EC 2.7.1.26), encoded by WP_005675537.1.

roseoflavin biosynthesis
- ATP + riboflavin -> ADP + FMN + H+ in the system. riboflavin kinase (EC 2.7.1.26), encoded by WP_005675537.1.

oleandomycin activation/inactivation
- ATP + H2O -> ADP + H+ + phosphate in the system. glucosyl-oleandomycin-exporting ATPase (EC 7.6.2.2), encoded by WP_005676378.1 or WP_005679753.1 or WP_005681459.1 or WP_005682170.1.

shinorine biosynthesis
- (S)-demethyl-4-deoxygadusol + S-Adenosyl-L-methionine -> S-adenosyl-L-homocysteine + (S)-4-deoxygadusol + H+ in the system. desmethyl-4-deoxygadusol methyltransferase, encoded by WP_005675231.1. PMID 20813918.
- (R)-demethyl-4-deoxygadusol + S-Adenosyl-L-methionine -> S-adenosyl-L-homocysteine + (R)-4-deoxygadusol + H+ in the system. desmethyl-4-deoxygadusol methyltransferase, encoded by WP_005675231.1. PMID 20813918.

D-arabitol degradation
- ATP + D-xylulose -> ADP + H+ + D-xylulose 5-phosphate in the system. D-xylulokinase;xylulose kinase;D-xyulokinase;D-xylulose kinase (EC 2.7.1.17), encoded by WP_005675919.1.

D-xylose degradation I
- Xylose <-> D-xylulose in the system. D-xylose isomerase (EC 5.3.1.5), encoded by WP_005675918.1.
- ATP + D-xylulose -> ADP + H+ + D-xylulose 5-phosphate in the system. D-xylulokinase;xylulose kinase;D-xyulokinase;D-xylulose kinase (EC 2.7.1.17), encoded by WP_005675919.1.

xylitol degradation
- ATP + D-xylulose -> ADP + H+ + D-xylulose 5-phosphate in the system. D-xylulokinase;xylulose kinase;D-xyulokinase;D-xylulose kinase (EC 2.7.1.17), encoded by WP_005675919.1.

xanthine and xanthosine salvage
- phosphate + xanthosine -> alpha-D-ribose-1-phosphate + xanthine in the system. xanthosine phosphorylase;purine nucleoside phosphorylase (EC 2.4.2.1), encoded by WP_005682822.1. PMID 11337031, 12180982.

pyrimidine ribonucleosides degradation
- phosphate + uridine <-> alpha-D-ribose-1-phosphate + uracil in the system. uridine phosphorylase (EC 2.4.2.2, 2.4.2.3), encoded by WP_005680311.1.

UDP-alpha-D-glucuronate biosynthesis (from UDP-glucose)
- UDP-alpha-D-glucose + 2 NAD+ + H2O -> 2 NADH + 3 H+ + UDP-alpha-D-glucuronate in the system. UDP-glucose 6-dehydrogenase;UDP-glucose dehydrogenase (EC 1.1.1.22), encoded by WP_005675886.1 or WP_005675995.1 or WP_005678763.1.

UDP-alpha-D-galactose biosynthesis
- UDP-alpha-D-glucose <-> UDP-alpha-D-galactose in the system. UDP-glucose 4-epimerase;UDP-galactose 4-epimerase;UDP-D-glucose/UDP-D-galactose 4-epimerase;UDP-glucose-4-epimerase (EC 5.1.3.2), encoded by WP_005676207.1.

colanic acid building blocks biosynthesis
- UDP-alpha-D-glucose <-> UDP-alpha-D-galactose in the system. UDP-glucose 4-epimerase;UDP-galactose 4-epimerase;UDP-D-glucose/UDP-D-galactose 4-epimerase;UDP-glucose-4-epimerase (EC 5.1.3.2), encoded by WP_005676207.1.

UDP-N-acetyl-alpha-D-mannosaminouronate biosynthesis
- UDP-N-acetyl-alpha-D-glucosamine <-> UDP-N-acetyl-alpha-D-mannosamine in the system. UDP-N-acetylglucosamine 2-epimerase;UDP-N-acetyl glucosamine 2-epimerase (EC 5.1.3.14), encoded by WP_032855279.1.

poly(3-O-beta-D-glucopyranosyl-N-acetylgalactosamine 1-phosphate) wall teichoic acid biosynthesis
- UDP-N-acetyl-alpha-D-glucosamine <-> UDP-N-acetyl-alpha-D-mannosamine in the system. UDP-N-acetylglucosamine 2-epimerase;UDP-N-acetyl glucosamine 2-epimerase (EC 5.1.3.14), encoded by WP_032855279.1.

poly(glycerol phosphate) wall teichoic acid biosynthesis
- UDP-N-acetyl-alpha-D-glucosamine <-> UDP-N-acetyl-alpha-D-mannosamine in the system. UDP-N-acetylglucosamine 2-epimerase;UDP-N-acetyl glucosamine 2-epimerase (EC 5.1.3.14), encoded by WP_032855279.1.

UDP-N-acetyl-D-galactosamine biosynthesis I
- UDP-N-acetyl-alpha-D-glucosamine <-> UDP-N-acetyl-alpha-D-galactosamine in the system. UDP-N-acetylglucosamine C4-epimerase;UDP-N-acetylgalactosamine 4-epimerase;UDP-N-acetylglucosamine 4-epimerase;UDP-N-acetylglucosamine 4'-epimerase;UDP-N-acetyl-glucosamine 4-epimerase (EC 5.1.3.7), encoded by WP_005676207.1.

UDP-alpha-D-xylose biosynthesis
- H+ + UDP-alpha-D-glucuronate -> CO2 + UDP-alpha-D-xylose in the system. UDP-glucuronate decarboxylase;UDP-D-xylose synthase;UDP-xylose synthase (EC 4.1.1.35), encoded by WP_005675729.1.

L-ascorbate biosynthesis V
- UDP-alpha-D-glucuronate <-> UDP-alpha-D-galacturonate in the system. UDP-glucuronate 4-epimerase;UDP-D-glucuronic acid 4-epimerase (EC 5.1.3.6), encoded by WP_005675991.1 or WP_005678764.1.

UDP-alpha-D-galacturonate biosynthesis I (from UDP-D-glucuronate)
- UDP-alpha-D-glucuronate <-> UDP-alpha-D-galacturonate in the system. UDP-glucuronate 4-epimerase;UDP-D-glucuronic acid 4-epimerase (EC 5.1.3.6), encoded by WP_005675991.1 or WP_005678764.1.

propane degradation I
- propan-2-ol + NAD+ <-> acetone + NADH + H+ in the system. isopropanol dehydrogenase;propan-2-ol dehydrogenase, encoded by WP_005680304.1.

propane degradation II
- propan-2-ol + NAD+ <-> acetone + NADH + H+ in the system. isopropanol dehydrogenase;propan-2-ol dehydrogenase, encoded by WP_005680304.1.

2,5-xylenol and 3,5-xylenol degradation
- (R)-citramalate <-> citraconate + H2O in the system. (R)-2-methylmalate hydro-lyase (2-methylmaleate-forming) (EC 4.2.1.35), encoded by WP_005679673.1.

NAD biosynthesis from 2-amino-3-carboxymuconate semialdehyde
- 2 H+ + 5-phospho-alpha-D-ribose 1-diphosphate + quinolinate -> CO2 + beta-nicotinate D-ribonucleotide + diphosphate in the system. quinolinate phosphoribosyl transferase (decarboxylating);quinolinate phosphoribosyltransferase (decarboxylating);nicotinate-nucleotide pyrophosphorylase (EC 2.4.2.19), encoded by WP_005678561.1.
- ATP + nicotinate adenine dinucleotide + L-glutamine + H2O -> AMP + L-glutamate + NAD+ + diphosphate + H+ in the system. glutamine-dependent NAD(+) synthetase;glutamine-dependent NAD synthase;NAD synthetase (glutamine dependent);NAD+ synthetase, glutamine dependent (EC 6.3.5.1), encoded by WP_005677771.1.

rutin degradation
- quercetin + oxygen -> 2-protocatechuoylphloroglucinolcarboxylate + carbon monoxide in the system. quercetin 2,3-dioxygenase (EC 1.13.11.24), encoded by WP_005678540.1.

pyruvate fermentation to ethanol I
- acetyl-CoA + formate <-> CoA + pyruvate in the system. pyruvate formate-lyase;pyruvate formate lyase (EC 2.3.1.54), encoded by WP_005677678.1.

sucrose degradation V (sucrose alpha-glucosidase)
- D-glyceraldehyde 3-phosphate <-> glycerone phosphate in the system. triose phosphate isomerase;D-glyceraldehyde-3-phosphate aldose-ketose-isomerase;triosephosphate isomerase;triose-phosphate isomerase (EC 5.3.1.1), encoded by WP_005677049.1.

Methanobacterium thermoautotrophicum biosynthetic metabolism
- ATP + hydrogencarbonate + pyruvate -> ADP + oxaloacetate + H+ + phosphate in the system. pyruvate carboxylase (EC 6.4.1.1), encoded by WP_005678003.1 or WP_005678389.1.

L-arginine degradation VI (arginase 2 pathway)
- (S)-1-pyrroline-5-carboxylate + NADH-P-OR-NOP + 2 H+ -> NAD(P)+ + L-proline in the system. pyrroline-5-carboxylate reductase;PCA reductase (EC 1.5.1.2), encoded by WP_005679049.1.

L-ornithine degradation II (Stickland reaction)
- (S)-1-pyrroline-5-carboxylate + NADH-P-OR-NOP + 2 H+ -> NAD(P)+ + L-proline in the system. pyrroline-5-carboxylate reductase;PCA reductase (EC 1.5.1.2), encoded by WP_005679049.1.

L-proline biosynthesis II (from arginine)
- (S)-1-pyrroline-5-carboxylate + NADH-P-OR-NOP + 2 H+ -> NAD(P)+ + L-proline in the system. pyrroline-5-carboxylate reductase;PCA reductase (EC 1.5.1.2), encoded by WP_005679049.1.

glycogen biosynthesis III (from alpha-maltose 1-phosphate)
- alpha,alpha-trehalose 6-phosphate + H2O -> phosphate + alpha,alpha-trehalose in the system. trehalose-6-phosphate phosphatase (EC 3.1.3.12), encoded by WP_005678207.1.
- alpha-D-glucopyranose 1-phosphate <-> D-glucose-6-phosphate in the system. phosphoglucomutase;alpha-phosphoglucomutase (EC 5.4.2.2), encoded by WP_005678581.1.

trehalose biosynthesis I
- UDP-alpha-D-glucose + D-glucose-6-phosphate -> H+ + alpha,alpha-trehalose 6-phosphate + UDP in the system. trehalose-6-phosphate synthase;UDP-glucose:D-glucose-6-phosphate 1-alpha-D-glucosyltransferase (EC 2.4.1.15), encoded by WP_005678207.1.
- alpha,alpha-trehalose 6-phosphate + H2O -> phosphate + alpha,alpha-trehalose in the system. trehalose-6-phosphate phosphatase (EC 3.1.3.12), encoded by WP_005678207.1.

trehalose biosynthesis II
- alpha,alpha-trehalose 6-phosphate + H2O -> phosphate + alpha,alpha-trehalose in the system. trehalose-6-phosphate phosphatase (EC 3.1.3.12), encoded by WP_005678207.1.

trehalose biosynthesis III
- alpha,alpha-trehalose 6-phosphate + H2O -> phosphate + alpha,alpha-trehalose in the system. trehalose-6-phosphate phosphatase (EC 3.1.3.12), encoded by WP_005678207.1.

4-amino-2-methyl-5-diphosphomethylpyrimidine biosynthesis
- 5-amino-1-(5-phospho-beta-D-ribosyl)imidazole + S-Adenosyl-L-methionine -> 4-amino-2-methyl-5-(phosphooxymethyl)pyrimidine + carbon monoxide + 5'-deoxyadenosine + formate + L-methionine + 3 H+ in the system. phosphomethylpyrimidine synthase (EC 4.1.99.17), encoded by WP_005676167.1.

heptaprenyl diphosphate biosynthesis
- 4 isopentenyl diphosphate + (2E,6E)-farnesyl diphosphate -> all-trans-heptaprenyl diphosphate + 4 diphosphate in the system. heptaprenyl diphosphate synthase (EC 2.5.1.30), encoded by WP_005676880.1.

L-cysteine biosynthesis IX (Trichomonas vaginalis)
- 2-oxoglutarate + 3-phospho-L-serine <-> 3-phosphooxypyruvate + L-glutamate in the system. phosphoserine transaminase;phosphoserine aminotransferase;3-phosphoserine aminotransferase (EC 2.6.1.52), encoded by WP_005676331.1.
- 3-phospho-D-glycerate + NAD+ <-> 3-phosphooxypyruvate + NADH + H+ in the system. D-3-phosphoglycerate dehydrogenase (EC 1.1.1.95), encoded by WP_005676329.1.

PRPP biosynthesis
- ATP + ribose-5-phosphate <-> AMP + H+ + 5-phospho-alpha-D-ribose 1-diphosphate in the system. ribose-phosphate pyrophosphokinase;ribose-phosphate diphosphokinase (EC 2.7.6.1), encoded by WP_085959264.1.

L-threonine biosynthesis
- O-phospho-L-homoserine + H2O -> phosphate + L-threonine in the system. threonine synthase (EC 4.2.3.1), encoded by WP_005677101.1.

thiamine diphosphate biosynthesis IV (eukaryotes)
- 4-amino-2-methyl-5-(diphosphooxymethyl)pyrimidine + H+ + 4-methyl-5-(2-phosphooxyethyl)thiazole -> diphosphate + thiamine phosphate in the system. TMP diphosphorylase;thiamine-phosphate diphosphorylase;thiamine monophosphate pyrophosphorylase;thiamine phosphate synthase (EC 2.5.1.3), encoded by WP_032854981.1.

thiamine formation from pyrithiamine and oxythiamine (yeast)
- 4-amino-2-methyl-5-(diphosphooxymethyl)pyrimidine + H+ + 4-methyl-5-(2-phosphooxyethyl)thiazole -> diphosphate + thiamine phosphate in the system. TMP diphosphorylase;thiamine-phosphate diphosphorylase;thiamine monophosphate pyrophosphorylase;thiamine phosphate synthase (EC 2.5.1.3), encoded by WP_032854981.1.

thiamine salvage II
- 4-amino-2-methyl-5-(diphosphooxymethyl)pyrimidine + H+ + 4-methyl-5-(2-phosphooxyethyl)thiazole -> diphosphate + thiamine phosphate in the system. TMP diphosphorylase;thiamine-phosphate diphosphorylase;thiamine monophosphate pyrophosphorylase;thiamine phosphate synthase (EC 2.5.1.3), encoded by WP_032854981.1.
- ATP + thiamine phosphate -> ADP + thiamine diphosphate in the system. thiamine-monophosphate kinase;thiamine monophosphate kinase (EC 2.7.4.16), encoded by WP_005679563.1.

thiamine salvage IV (yeast)
- 4-amino-2-methyl-5-(diphosphooxymethyl)pyrimidine + H+ + 4-methyl-5-(2-phosphooxyethyl)thiazole -> diphosphate + thiamine phosphate in the system. TMP diphosphorylase;thiamine-phosphate diphosphorylase;thiamine monophosphate pyrophosphorylase;thiamine phosphate synthase (EC 2.5.1.3), encoded by WP_032854981.1.

thiamine diphosphate biosynthesis I (E. coli)
- ATP + thiamine phosphate -> ADP + thiamine diphosphate in the system. thiamine-monophosphate kinase;thiamine monophosphate kinase (EC 2.7.4.16), encoded by WP_005679563.1.

thiamine salvage I
- ATP + thiamine phosphate -> ADP + thiamine diphosphate in the system. thiamine-monophosphate kinase;thiamine monophosphate kinase (EC 2.7.4.16), encoded by WP_005679563.1.

p-HBAD biosynthesis
- GDP-beta-L-fucose + O-methyl-4-O-[alpha-L-rhamnopyranosyl-(1rarr3)-2-O-methyl-alpha-L-rhamnopyranosyl]-hydroxybenzoate -> O-methyl-4-O-[alpha-L-fucopyranosyl-(1rarr3)-alpha-L-rhamnopyranosyl-(1rarr3)-2-O-methyl-alpha-L-rhamnopyranosyl]-hydroxybenzoate + GDP + H+ in the system. O-methyl-4-O-[alpha-L-rhamnopyranosyl-(1rarr3)-2-O-methyl-alpha-L-rhamnopyranosyl]-hydroxybenzoate fucosyltransferase, encoded by WP_005676632.1.

4-amino-2-methyl-5-diphosphomethylpyrimidine biosynthesis (yeast)
- oxygen + pyridoxine 5'-phosphate -> hydrogen peroxide + pyridoxal 5'-phosphate in the system. pyridoxine 5'-phosphate oxidase II;pyridoxine-5'-phosphate oxidase (EC 1.4.3.5), encoded by WP_032855334.1.

pyridoxal 5'-phosphate salvage I
- oxygen + pyridoxine 5'-phosphate -> hydrogen peroxide + pyridoxal 5'-phosphate in the system. pyridoxine 5'-phosphate oxidase II;pyridoxine-5'-phosphate oxidase (EC 1.4.3.5), encoded by WP_032855334.1.
- oxygen + pyridoxamine 5'-phosphate + H2O -> ammonium + hydrogen peroxide + pyridoxal 5'-phosphate in the system. pyridoxamine 5'-phosphate oxidase;pyridoxine-5'-phosphate oxidase;pyridoxiamine 5'- phosphate oxidase (EC 1.4.3.5), encoded by WP_032855334.1.

pyridoxal 5'-phosphate salvage II (plants)
- oxygen + pyridoxine 5'-phosphate -> hydrogen peroxide + pyridoxal 5'-phosphate in the system. pyridoxine 5'-phosphate oxidase II;pyridoxine-5'-phosphate oxidase (EC 1.4.3.5), encoded by WP_032855334.1.
- oxygen + pyridoxamine 5'-phosphate + H2O -> ammonium + hydrogen peroxide + pyridoxal 5'-phosphate in the system. pyridoxamine 5'-phosphate oxidase;pyridoxine-5'-phosphate oxidase;pyridoxiamine 5'- phosphate oxidase (EC 1.4.3.5), encoded by WP_032855334.1.

dimycocerosyl triglycosyl phenolphthiocerol biosynthesis
- GDP-beta-L-fucose + CPD-18681 -> CPD-18682 + GDP + H+ in the system. [alpha-L-rhamnopyranosyl-(1rarr3)-2-O-methyl-alpha-L-rhamnopyranosyl] dimycocerosyl phenol-phthiocerol fucosyltransferase, encoded by WP_005676632.1.

D-galactosamine and N-acetyl-D-galactosamine degradation
- ATP + D-tagatofuranose 6-phosphate -> ADP + H+ + D-tagatofuranose 1,6-bisphosphate in the system. 6-phosphotagatose kinase;D-tagatose-6-phosphate kinase (EC 2.7.1.144), encoded by WP_005676979.1.
- D-tagatofuranose 1,6-bisphosphate -> glycerone phosphate + D-glyceraldehyde 3-phosphate in the system. tagatose-1,6-bisphosphate aldolase;D-tagatose-1,6-bisphosphate aldolase;D-tagatose-1,6-diphosphate aldolase (EC 4.1.2.40), encoded by WP_005678398.1.

N-acetyl-D-galactosamine degradation
- ATP + D-tagatofuranose 6-phosphate -> ADP + H+ + D-tagatofuranose 1,6-bisphosphate in the system. 6-phosphotagatose kinase;D-tagatose-6-phosphate kinase (EC 2.7.1.144), encoded by WP_005676979.1.
- D-tagatofuranose 1,6-bisphosphate -> glycerone phosphate + D-glyceraldehyde 3-phosphate in the system. tagatose-1,6-bisphosphate aldolase;D-tagatose-1,6-bisphosphate aldolase;D-tagatose-1,6-diphosphate aldolase (EC 4.1.2.40), encoded by WP_005678398.1.

galactitol degradation
- ATP + D-tagatofuranose 6-phosphate -> ADP + H+ + D-tagatofuranose 1,6-bisphosphate in the system. 6-phosphotagatose kinase;D-tagatose-6-phosphate kinase (EC 2.7.1.144), encoded by WP_005676979.1.
- D-tagatofuranose 1,6-bisphosphate -> glycerone phosphate + D-glyceraldehyde 3-phosphate in the system. tagatose-1,6-bisphosphate aldolase;D-tagatose-1,6-bisphosphate aldolase;D-tagatose-1,6-diphosphate aldolase (EC 4.1.2.40), encoded by WP_005678398.1.

lactose and galactose degradation I
- ATP + D-tagatofuranose 6-phosphate -> ADP + H+ + D-tagatofuranose 1,6-bisphosphate in the system. 6-phosphotagatose kinase;D-tagatose-6-phosphate kinase (EC 2.7.1.144), encoded by WP_005676979.1.
- D-tagatofuranose 1,6-bisphosphate -> glycerone phosphate + D-glyceraldehyde 3-phosphate in the system. tagatose-1,6-bisphosphate aldolase;D-tagatose-1,6-bisphosphate aldolase;D-tagatose-1,6-diphosphate aldolase (EC 4.1.2.40), encoded by WP_005678398.1.

ethylene biosynthesis III (microbes)
- 2 H+ + 2 superoxide -> hydrogen peroxide + oxygen in the system. superoxide dismutase (EC 1.15.1.1), encoded by WP_005676162.1.

reactive oxygen species degradation
- 2 H+ + 2 superoxide -> hydrogen peroxide + oxygen in the system. superoxide dismutase (EC 1.15.1.1), encoded by WP_005676162.1.

superoxide radicals degradation
- 2 H+ + 2 superoxide -> hydrogen peroxide + oxygen in the system. superoxide dismutase (EC 1.15.1.1), encoded by WP_005676162.1.

UDP-alpha-D-glucose biosynthesis I
- alpha-D-glucopyranose 1-phosphate <-> D-glucose-6-phosphate in the system. phosphoglucomutase;alpha-phosphoglucomutase (EC 5.4.2.2), encoded by WP_005678581.1.

chitin biosynthesis
- alpha-D-glucopyranose 1-phosphate <-> D-glucose-6-phosphate in the system. phosphoglucomutase;alpha-phosphoglucomutase (EC 5.4.2.2), encoded by WP_005678581.1.
- D-glucose-6-phosphate <-> beta-D-fructofuranose 6-phosphate in the system. phosphohexose isomerase;phosphoglucose isomerase;glucose-6-phosphate isomerase;Glucose-6-phosphate isomerase;glucose 6-phosphate isomerase (EC 5.3.1.9), encoded by WP_005678812.1.

glycogen biosynthesis I (from ADP-D-Glucose)
- alpha-D-glucopyranose 1-phosphate <-> D-glucose-6-phosphate in the system. phosphoglucomutase;alpha-phosphoglucomutase (EC 5.4.2.2), encoded by WP_005678581.1.

glycogen degradation II
- alpha-D-glucopyranose 1-phosphate <-> D-glucose-6-phosphate in the system. phosphoglucomutase;alpha-phosphoglucomutase (EC 5.4.2.2), encoded by WP_005678581.1.

starch biosynthesis
- alpha-D-glucopyranose 1-phosphate <-> D-glucose-6-phosphate in the system. phosphoglucomutase;alpha-phosphoglucomutase (EC 5.4.2.2), encoded by WP_005678581.1.
- D-glucose-6-phosphate <-> beta-D-fructofuranose 6-phosphate in the system. phosphohexose isomerase;phosphoglucose isomerase;glucose-6-phosphate isomerase;Glucose-6-phosphate isomerase;glucose 6-phosphate isomerase (EC 5.3.1.9), encoded by WP_005678812.1.

starch degradation III
- alpha-D-glucopyranose 1-phosphate <-> D-glucose-6-phosphate in the system. phosphoglucomutase;alpha-phosphoglucomutase (EC 5.4.2.2), encoded by WP_005678581.1.

starch degradation V
- alpha-D-glucopyranose 1-phosphate <-> D-glucose-6-phosphate in the system. phosphoglucomutase;alpha-phosphoglucomutase (EC 5.4.2.2), encoded by WP_005678581.1.

sucrose degradation II (sucrose synthase)
- alpha-D-glucopyranose 1-phosphate <-> D-glucose-6-phosphate in the system. phosphoglucomutase;alpha-phosphoglucomutase (EC 5.4.2.2), encoded by WP_005678581.1.
- D-glucose-6-phosphate <-> beta-D-fructofuranose 6-phosphate in the system. phosphohexose isomerase;phosphoglucose isomerase;glucose-6-phosphate isomerase;Glucose-6-phosphate isomerase;glucose 6-phosphate isomerase (EC 5.3.1.9), encoded by WP_005678812.1.

sucrose degradation IV (sucrose phosphorylase)
- alpha-D-glucopyranose 1-phosphate <-> D-glucose-6-phosphate in the system. phosphoglucomutase;alpha-phosphoglucomutase (EC 5.4.2.2), encoded by WP_005678581.1.
- D-glucose-6-phosphate <-> beta-D-fructofuranose 6-phosphate in the system. phosphohexose isomerase;phosphoglucose isomerase;glucose-6-phosphate isomerase;Glucose-6-phosphate isomerase;glucose 6-phosphate isomerase (EC 5.3.1.9), encoded by WP_005678812.1.

assimilatory sulfate reduction II
- ATP + H+ + sulfate <-> adenosine 5'-phosphosulfate + diphosphate in the system. sulfate adenylyltransferase;ATP sulfurylase (EC 2.7.7.4), encoded by WP_005677885.1 or WP_005677887.1.

assimilatory sulfate reduction III
- ATP + H+ + sulfate <-> adenosine 5'-phosphosulfate + diphosphate in the system. sulfate adenylyltransferase;ATP sulfurylase (EC 2.7.7.4), encoded by WP_005677885.1 or WP_005677887.1.

dissimilatory sulfate reduction I (to hydrogen sufide))
- ATP + H+ + sulfate <-> adenosine 5'-phosphosulfate + diphosphate in the system. sulfate adenylyltransferase;ATP sulfurylase (EC 2.7.7.4), encoded by WP_005677885.1 or WP_005677887.1.

dissimilatory sulfate reduction II (to thiosulfate)
- ATP + H+ + sulfate <-> adenosine 5'-phosphosulfate + diphosphate in the system. sulfate adenylyltransferase;ATP sulfurylase (EC 2.7.7.4), encoded by WP_005677885.1 or WP_005677887.1.

sulfite oxidation III
- ATP + H+ + sulfate <-> adenosine 5'-phosphosulfate + diphosphate in the system. sulfate adenylyltransferase;ATP sulfurylase (EC 2.7.7.4), encoded by WP_005677885.1 or WP_005677887.1.

peptidoglycan biosynthesis I (meso-diaminopimelate containing)
- UDP-N-acetyl-alpha-D-muramoyl-L-alanyl-gamma-D-glutamyl-meso-2,6-diaminopimeloyl-D-alanyl-D-alanine + di-trans,octa-cis-undecaprenyl phosphate -> undecaprenyldiphospho-N-acetylmuramoyl-L-alanyl-gamma-D-glutamyl-meso-2,6-diaminopimeloyl-D-alanyl-D-alanine + UMP in the system. phospho-N-acetylmuramoyl-pentapeptide-transferase (EC 2.7.8.13), encoded by WP_005679280.1.
- undecaprenyldiphospho-N-acetylmuramoyl-L-alanyl-gamma-D-glutamyl-meso-2,6-diaminopimeloyl-D-alanyl-D-alanine + UDP-N-acetyl-alpha-D-glucosamine <-> ditrans,octacis-undecaprenyldiphospho-[(N-acetyl-beta-D-glucosaminyl)-(1,4)-]-N-acetyl-alpha-D-muramoyl-L-alanyl-gamma-D-glutamyl-meso-2,6-diaminopimeloyl-D-alanyl-D-alanine + H+ + UDP in the system. N-acetylglucosaminyl transferase (EC 2.4.1.227), encoded by WP_032855517.1.

sulfoacetaldehyde degradation I
- acetyl-CoA + phosphate <-> acetyl phosphate + CoA in the system. phosphate acetyltransferase;phosphotransacetylase (EC 2.3.1.8), encoded by WP_005678975.1.

sulfolactate degradation II
- acetyl-CoA + phosphate <-> acetyl phosphate + CoA in the system. phosphate acetyltransferase;phosphotransacetylase (EC 2.3.1.8), encoded by WP_005678975.1.

D-sorbitol biosynthesis I
- D-glucose-6-phosphate <-> beta-D-fructofuranose 6-phosphate in the system. phosphohexose isomerase;phosphoglucose isomerase;glucose-6-phosphate isomerase;Glucose-6-phosphate isomerase;glucose 6-phosphate isomerase (EC 5.3.1.9), encoded by WP_005678812.1.

UDP-N-acetyl-D-galactosamine biosynthesis III
- D-glucose-6-phosphate <-> beta-D-fructofuranose 6-phosphate in the system. phosphohexose isomerase;phosphoglucose isomerase;glucose-6-phosphate isomerase;Glucose-6-phosphate isomerase;glucose 6-phosphate isomerase (EC 5.3.1.9), encoded by WP_005678812.1.

UDP-N-acetyl-D-glucosamine biosynthesis I
- D-glucose-6-phosphate <-> beta-D-fructofuranose 6-phosphate in the system. phosphohexose isomerase;phosphoglucose isomerase;glucose-6-phosphate isomerase;Glucose-6-phosphate isomerase;glucose 6-phosphate isomerase (EC 5.3.1.9), encoded by WP_005678812.1.

sucrose biosynthesis III
- D-glucose-6-phosphate <-> beta-D-fructofuranose 6-phosphate in the system. phosphohexose isomerase;phosphoglucose isomerase;glucose-6-phosphate isomerase;Glucose-6-phosphate isomerase;glucose 6-phosphate isomerase (EC 5.3.1.9), encoded by WP_005678812.1.

coenzyme A biosynthesis II (eukaryotic)
- H+ + (R)-4'-phosphopantothenoyl-L-cysteine -> CO2 + 4'-phosphopantetheine in the system. phosphopantothenoylcysteine decarboxylase;4'-phosphopantothenoylcysteine decarboxylase (EC 4.1.1.36), encoded by WP_005678126.1.
- ATP + 4'-phosphopantetheine + H+ -> 3'-dephospho-CoA + diphosphate in the system. 4'-phosphopantetheine adenylyltransferase;pantetheine-phosphate adenylyltransferase;4'-phosphopantotheine adenylyltransferase (EC 2.7.7.3), encoded by WP_005676681.1.

4-aminobenzoate biosynthesis
- chorismate + L-glutamine <-> 4-amino-4-deoxychorismate + L-glutamate in the system. 4-amino-4-deoxychorismate synthase;aminodeoxychorismate synthase (EC 2.6.1.85), encoded by WP_005675946.1.

D-cycloserine biosynthesis
- acetyl-CoA + L-serine -> O-acetyl-L-serine + CoA in the system. serine acetyltransferase;serine O-acetyltransferase (EC 2.3.1.30), encoded by WP_005676874.1.

L-cysteine biosynthesis VII (from S-sulfo-L-cysteine)
- acetyl-CoA + L-serine -> O-acetyl-L-serine + CoA in the system. serine acetyltransferase;serine O-acetyltransferase (EC 2.3.1.30), encoded by WP_005676874.1.

seleno-amino acid biosynthesis (plants)
- acetyl-CoA + L-serine -> O-acetyl-L-serine + CoA in the system. serine acetyltransferase;serine O-acetyltransferase (EC 2.3.1.30), encoded by WP_005676874.1.

2'-deoxymugineic acid phytosiderophore biosynthesis
- ATP + L-methionine + H2O -> diphosphate + phosphate + S-Adenosyl-L-methionine in the system. methionine adenosyltransferase;S-adenosylmethionine synthetase;S-adenosylmethionine synthase (EC 2.5.1.6), encoded by WP_005676825.1.

S-adenosyl-L-methionine biosynthesis
- ATP + L-methionine + H2O -> diphosphate + phosphate + S-Adenosyl-L-methionine in the system. methionine adenosyltransferase;S-adenosylmethionine synthetase;S-adenosylmethionine synthase (EC 2.5.1.6), encoded by WP_005676825.1.

ethylene biosynthesis I (plants)
- ATP + L-methionine + H2O -> diphosphate + phosphate + S-Adenosyl-L-methionine in the system. methionine adenosyltransferase;S-adenosylmethionine synthetase;S-adenosylmethionine synthase (EC 2.5.1.6), encoded by WP_005676825.1.

omega-sulfo-II-dihydromenaquinone-9 biosynthesis
- omega-hydroxy-beta-dihydromenaquinone-9 + 3'-phosphoadenylyl-sulfate -> adenosine 3',5'-bisphosphate + omega-sulfo-beta-dihydromenaquinone-9 + H+ in the system. omega-hydroxy-beta-dihydromenaquinone-9  sulfotransferase, encoded by WP_005677888.1. PMID 18928249.

NAD salvage pathway II (PNC IV cycle)
- beta-nicotinamide D-ribonucleotide + H2O -> ammonium + beta-nicotinate D-ribonucleotide in the system. NMN amidohydrolase (EC 3.5.1.42), encoded by WP_005675792.1.
- ATP + nicotinate adenine dinucleotide + L-glutamine + H2O -> AMP + L-glutamate + NAD+ + diphosphate + H+ in the system. glutamine-dependent NAD(+) synthetase;glutamine-dependent NAD synthase;NAD synthetase (glutamine dependent);NAD+ synthetase, glutamine dependent (EC 6.3.5.1), encoded by WP_005677771.1.

NAD salvage pathway I (PNC VI cycle)
- ATP + nicotinate + 5-phospho-alpha-D-ribose 1-diphosphate + H2O -> ADP + beta-nicotinate D-ribonucleotide + diphosphate + phosphate in the system. nicotinate phosphoribosyltransferase;nicotinate phosphoribosyl transferase (EC 6.3.4.21), encoded by WP_005679508.1.
- ATP + nicotinate adenine dinucleotide + L-glutamine + H2O -> AMP + L-glutamate + NAD+ + diphosphate + H+ in the system. glutamine-dependent NAD(+) synthetase;glutamine-dependent NAD synthase;NAD synthetase (glutamine dependent);NAD+ synthetase, glutamine dependent (EC 6.3.5.1), encoded by WP_005677771.1.

NAD salvage pathway V (PNC V cycle)
- ATP + nicotinate + 5-phospho-alpha-D-ribose 1-diphosphate + H2O -> ADP + beta-nicotinate D-ribonucleotide + diphosphate + phosphate in the system. nicotinate phosphoribosyltransferase;nicotinate phosphoribosyl transferase (EC 6.3.4.21), encoded by WP_005679508.1.
- ATP + nicotinate adenine dinucleotide + L-glutamine + H2O -> AMP + L-glutamate + NAD+ + diphosphate + H+ in the system. glutamine-dependent NAD(+) synthetase;glutamine-dependent NAD synthase;NAD synthetase (glutamine dependent);NAD+ synthetase, glutamine dependent (EC 6.3.5.1), encoded by WP_005677771.1.

aliphatic glucosinolate biosynthesis, side chain elongation cycle
- Amino-Acids-20 + 6-(methylsulfanyl)-2-oxohexanoate <-> 2-Oxo-carboxylates + L-dihomomethionine in the system. 2-oxo-6-methylthiohexanoate aminotransferase, encoded by WP_005679167.1.

NAD phosphorylation and dephosphorylation
- ATP + NAD+ -> ADP + NADP+ + H+ in the system. NAD kinase;NAD(+) kinase (EC 2.7.1.23), encoded by WP_005679819.1.

NAD phosphorylation and transhydrogenation
- ATP + NAD+ -> ADP + NADP+ + H+ in the system. NAD kinase;NAD(+) kinase (EC 2.7.1.23), encoded by WP_005679819.1.

N-acetylglucosamine degradation II
- ATP + N-Acetyl-D-glucosamine -> ADP + N-Acetyl-D-glucosamine 6-phosphate + H+ in the system. N-acetylglucosamine kinase;N-acetyl-D-glucosamine kinase (EC 2.7.1.59), encoded by WP_005676463.1 or WP_022041534.1.

1D-myo-inositol hexakisphosphate biosynthesis III (Spirodela polyrrhiza)
- D-glucose-6-phosphate -> 1D-myo-inositol 3-monophosphate in the system. inositol-3-phosphate synthase;inositol-1-phosphate synthase;1L-inositol 1-phosphate synthase;myo-inositol-3-monophosphate synthase (EC 5.5.1.4), encoded by WP_005678613.1.

1D-myo-inositol hexakisphosphate biosynthesis IV (Dictyostelium)
- D-glucose-6-phosphate -> 1D-myo-inositol 3-monophosphate in the system. inositol-3-phosphate synthase;inositol-1-phosphate synthase;1L-inositol 1-phosphate synthase;myo-inositol-3-monophosphate synthase (EC 5.5.1.4), encoded by WP_005678613.1.

di-myo-inositol phosphate biosynthesis
- D-glucose-6-phosphate -> 1D-myo-inositol 3-monophosphate in the system. inositol-3-phosphate synthase;inositol-1-phosphate synthase;1L-inositol 1-phosphate synthase;myo-inositol-3-monophosphate synthase (EC 5.5.1.4), encoded by WP_005678613.1.

mycothiol biosynthesis
- D-glucose-6-phosphate -> 1D-myo-inositol 3-monophosphate in the system. inositol-3-phosphate synthase;inositol-1-phosphate synthase;1L-inositol 1-phosphate synthase;myo-inositol-3-monophosphate synthase (EC 5.5.1.4), encoded by WP_005678613.1.

myo-inositol biosynthesis
- D-glucose-6-phosphate -> 1D-myo-inositol 3-monophosphate in the system. inositol-3-phosphate synthase;inositol-1-phosphate synthase;1L-inositol 1-phosphate synthase;myo-inositol-3-monophosphate synthase (EC 5.5.1.4), encoded by WP_005678613.1.

phosphatidylinositol biosynthesis I (bacteria)
- D-glucose-6-phosphate -> 1D-myo-inositol 3-monophosphate in the system. inositol-3-phosphate synthase;inositol-1-phosphate synthase;1L-inositol 1-phosphate synthase;myo-inositol-3-monophosphate synthase (EC 5.5.1.4), encoded by WP_005678613.1.

L-histidine degradation III
- 5-10-METHENYL-THF-GLU-N + H2O <-> FORMYL-THF-GLU-N + H+ in the system. methenyl tetrahydrofolate cyclohydrolase;methenyltetrahydrofolate cyclohydrolase;5,10-methenyltetrahydrofolate 5-hydrolase (decyclizing);5,10-methenyl-tetrahydropteroyl-[gamma-Glu] 5-hydrolase (decyclizing) (EC 3.5.4.9), encoded by WP_005681584.1.

heparan sulfate degradation
- 4-deoxy-beta-L-erythro-hex-4-enopyranuronosyl-(1,4)-D-N-sulfoglucosamine + H2O -> 4-deoxy-L-threo-hex-4-enopyranuronate + N-sulfo-D-glucosamine in the system. 4-deoxy-beta-L-erythro-hex-4-enopyranuronosyl-(1,4)-D-N-sulfoglucosamine hydrolase (EC 3.2.1.56), encoded by WP_005675213.1 or WP_005676913.1 or WP_005676968.1 or WP_005677441.1 or WP_005677644.1 or WP_085962110.1. PMID 4730325.

ulvan degradation
- 4-deoxy-L-threo-hex-4-enopyranosiduronate-alpha-L-rhamnopyranose 3-sulfate + H2O -> 4-deoxy-L-threo-hex-4-enopyranuronate + Rha3S in the system. oligo-ulvan beta-glucuronyl hydrolase, encoded by WP_005675206.1 or WP_005676638.1 or WP_005676731.1 or WP_005678966.1. PMID 24407291.

heparin degradation
- 4-deoxy-beta-L-erythro-hex-4-enopyranuronosyl-(1,4)-D-N-sulfoglucosamine 6-O-sulfate + H2O -> 4-deoxy-L-threo-hex-4-enopyranuronate + N,6-O-disulfo-D-glucosamine in the system. 4-deoxy-beta-L-erythro-hex-4-enopyranuronosyl-(1,4)-D-N-sulfoglucosamine 6-O-sulfate hydrolase (EC 3.2.1.56), encoded by WP_005675213.1 or WP_005676913.1 or WP_005676968.1 or WP_005677441.1 or WP_005677644.1 or WP_085962110.1. PMID 4730325.

D-mannose degradation
- D-mannose-6-phosphate <-> beta-D-fructofuranose 6-phosphate in the system. phosphomannose isomerase;mannose-6-phosphate isomerase (EC 5.3.1.8), encoded by WP_005676294.1.

mannitol biosynthesis
- D-mannose-6-phosphate <-> beta-D-fructofuranose 6-phosphate in the system. phosphomannose isomerase;mannose-6-phosphate isomerase (EC 5.3.1.8), encoded by WP_005676294.1.

mannitol degradation II
- D-mannose-6-phosphate <-> beta-D-fructofuranose 6-phosphate in the system. phosphomannose isomerase;mannose-6-phosphate isomerase (EC 5.3.1.8), encoded by WP_005676294.1.

icosapentaenoate biosynthesis II (6-desaturase, mammals)
- ATP + CoA + alpha-linolenate -> AMP + alpha-linolenoyl-CoA + diphosphate in the system. acyl-CoA synthetase;alpha-linolenatemdashCoA ligase (EC 6.2.1.3), encoded by WP_005676424.1.

icosapentaenoate biosynthesis III (8-desaturase, mammals)
- ATP + CoA + alpha-linolenate -> AMP + alpha-linolenoyl-CoA + diphosphate in the system. acyl-CoA synthetase;alpha-linolenatemdashCoA ligase (EC 6.2.1.3), encoded by WP_005676424.1.